Chloroalkane and chloroalkene degradation in Salmonella choleraesuis (strain SC-B67)
Subsystem of Path2Models BMID000000140449, a genome-scale metabolic model of Salmonella choleraesuis (strain SC-B67). It holds 3 reactions and 5 genes.
The model assigns no subsystems; reactions are grouped by the KEGG pathway of their KEGG reaction, so a group may be only a fragment of its pathway. Arrows are two-way because the pipeline did not curate directions.

1. Chloroacetic acid halidohydrolase (MNXR9912_i), EC 3.8.1.10, 3.8.1.2, 3.8.1.3, 3.8.1.9
   H(+) + glycolate + Cl(-) <=> chloroacetate + H2O  (intracellular)
   Genes: SC0377

2. trans-3-Chloro-2-propene-1-ol:NAD+ oxidoreductase (MNXR15972_i), EC 1.1.1.1
   H(+) + NADH(2-) + trans-3-Chloroallyl aldehyde <=> 3-chloroprop-2-en-1-ol + NAD(+)  (intracellular)
   Genes: SC1568 or SC1622 or SC1744 or SC3934

3. cis-3-chloro-2-propene-1-ol:NAD+ oxidoreductase (MNXR15973_i), EC 1.1.1.1
   H(+) + NADH(2-) + cis-3-Chloroallyl aldehyde <=> cis-3-chloroprop-2-en-1-ol + NAD(+)  (intracellular)
   Genes: SC1568 or SC1622 or SC1744 or SC3934